One subsystem of H. sapiens Recon 1 (pascalaldo/bigg_models_data), a genome-scale metabolic model of Homo sapiens: 25 reactions and 24 genes.

1. Arachidonate 12-lipoxygenase, EC 1.13.11.31
   arachidonic acid + O2 → 12-Hydroperoxyeicosa-5,8,10,14-tetraenoate  (cytosol)
   Genes: ALOX12
   Evidence: PMID 2217179, 2377602

2. Arachidonate 12-lipoxygenase R, EC 1.13.11.31
   arachidonic acid + O2 → 12R-Hydroperoxyeicosatetraenoate  (cytosol)
   Genes: ALOX12B
   Evidence: PMID 9618483

3. Arachidonate 15-lipoxygenase, EC 1.13.11.33
   arachidonic acid + O2 → 15-Hydroperoxyeicosatetraenoic acid  (cytosol)
   Genes: (ALOX15) or (ALOX15B)
   Evidence: PMID 11839751

4. Arachidonate 5-lipoxygenase, EC 1.13.11.34
   arachidonic acid + O2 → 5-Hydroperoxy-6-trans-8,11,14-cis-eicosatetraenoate  (cytosol)
   Genes: ALOX5
   Evidence: PMID 2829172

5. Arachidonate 5-lipoxygenase, EC 1.13.11.34
   5-Hydroperoxy-6-trans-8,11,14-cis-eicosatetraenoate → H2O + Leukotriene A4  (cytosol)
   Genes: ALOX5
   Evidence: PMID 11160764

6. Leukotriene A-4 hydrolase, EC 3.3.2.6
   H2O + Leukotriene A4 → Leukotriene B4  (cytosol)
   Genes: LTA4H

7. Carbonyl reductase [NADPH] 1, EC 1.1.1.197
   H+ + NADPH + (13E)-11alpha-Hydroxy-9,15-dioxoprost-13-enoate → NADP+ + Prostaglandin E1  (cytosol)
   Genes: CBR1
   Evidence: PMID 9740676, 8740524

8. Carbonyl reductase [NADPH] 1, EC 1.1.1.189
   H+ + NADPH + Prostaglandin E2 → NADP+ + Prostaglandin F2alpha  (cytosol)
   Genes: CBR1
   Evidence: PMID 9740676, 8740524

9. Leukotriene C4 carboxypeptidase, EC 2.3.2.2
   H2O + Leukotriene C4 ⇌ Glycine + leukotriene F4  (cytosol)
   Evidence: PMID 12729612

10. Leukotriene D4 dipeptidase, EC 2.3.2.2
   H2O + Leukotriene D4 ⇌ Glycine + leukotriene E4  (cytosol)
   Evidence: PMID 11160764, 3001504

11. Gamma-glutamyltransferase, EC 2.3.2.2
   L-Glutamate + leukotriene E4 ⇌ H2O + leukotriene F4  (cytosol)
   Evidence: PMID 12729612

12. Leukotriene C4 synthase, EC 4.4.1.20
   Reduced glutathione + Leukotriene A4 → Leukotriene C4  (endoplasmicReticulum)
   Genes: (MGST3) or (LTC4S) or (LTC4S) or (MGST2)
   Evidence: PMID 11160764

13. Gamma-glutamyltransferase 5, EC 2.3.2.2
   H2O + Leukotriene C4 ⇌ L-Glutamate + Leukotriene D4  (endoplasmicReticulum)
   Genes: GGT5

14. cytochrome P450 4B1, EC 1.14.14.1
   arachidonic acid + H+ + NADPH + O2 → 12 hydroxy arachidonic acid + H2O + NADP+  (endoplasmicReticulum)
   Genes: CYP2F1
   Evidence: PMID 11996015, 2574990, 15579107

15. cytochrome p450 4F12/4F2
   arachidonic acid + H+ + NADPH + O2 → H2O + NADP+ + w-hydroxyl arachidonic acid  (endoplasmicReticulum)
   Genes: CYP4F12
   Evidence: PMID 15579107

16. cytochrome p450 4F12/4F2
   H+ + Leukotriene B4 + NADPH + O2 → H2O + w-hydroxyl leukotriene B4 + NADP+  (endoplasmicReticulum)
   Genes: (CYP4F2) or (CYP4F3) or (CYP4F12)
   Evidence: PMID 8026587, 8486631, 15145985, 15579107

17. cytochrome p450 leukotriene B4
   w-hydroxyl leukotriene B4 + NADPH + 1.5 O2 → 2 H2O + w-carboxy leukotriene B4 + NADP+  (endoplasmicReticulum)
   Evidence: PMID 11160764, 3001504, 2172735

18. cytochrome p450 4F8
   arachidonic acid + H+ + NADPH + O2 → 18 hydroxy arachidonic acid + H2O + NADP+  (endoplasmicReticulum)
   Genes: CYP4F8
   Evidence: PMID 10405341, 15579107

19. Prostaglandin G/H synthase, EC 1.14.99.1
   arachidonic acid + H+ + NADPH + 2 O2 → H2O + NADP+ + Prostaglandin H2  (cytosol)
   Genes: (PTGS1) or (PTGS2)
   Evidence: PMID 14511332, 1907252

20. Prostaglandin-H2 D-isomerase [Precursor], EC 5.3.99.2
   Prostaglandin H2 ⇌ Prostaglandin D2  (cytosol)
   Genes: (PTGDS) or (HPGDS)
   Evidence: PMID 9065498, 9353279

21. Prostaglandin G/H synthase, EC 1.14.99.1
   arachidonic acid + H+ + NADPH + 2 O2 → H2O + NADP+ + Prostaglandin H2  (endoplasmicReticulum)
   Genes: (PTGS1) or (PTGS2)
   Evidence: PMID 14511332, 1907252

22. Prostaglandin-H2 D-isomerase [Precursor], EC 5.3.99.2
   Prostaglandin H2 ⇌ Prostaglandin D2  (endoplasmicReticulum)
   Genes: (PTGDS) or (HPGDS)
   Evidence: PMID 9065498, 9353279

23. Prostaglandin E synthase, EC 5.3.99.3
   Prostaglandin H2 ⇌ Prostaglandin E2  (endoplasmicReticulum)
   Genes: (PTGES) or (PTGES) or (PTGES2) or (PTGES2) or (PTGES2) or (PTGES2)
   Evidence: PMID 11847219

24. Prostaglandin I2 synthase, EC 5.3.99.4
   Prostaglandin H2 ⇌ Prostaglandin I2  (endoplasmicReticulum)
   Genes: PTGIS

25. Thromboxane-A synthase, EC 5.3.99.5
   Prostaglandin H2 → Thromboxane A2  (endoplasmicReticulum)
   Genes: TBXAS1

Genes: ALOX12, ALOX12B, ALOX15, ALOX15B, ALOX5, CBR1, GGT5, LTA4H, MGST3, LTC4S, MGST2, CYP2F1, CYP4F12, CYP4F2, CYP4F3, CYP4F8, PTGDS, HPGDS, PTGES, PTGES2, PTGIS, PTGS1, PTGS2, TBXAS1

Subsystem: Eicosanoid Metabolism